GCF_964063355.1_Latilactobacillus_curvatus_CIRM-BIA2781_protein_gapfilled_noO2_appliedMedium (Shinzen31/models_gapfilled): Fatty acid biosynthesis
Organism: an organism or community that the file does not name
6 reactions and 2 genes.
The model file names no subsystems; reactions are grouped by the subsystem or pathway that their identifiers have in BiGG, VMH, KEGG or MetaCyc, so a group may be only a fragment of its pathway.

reaction | equation | compartment | EC | gene rule | PMID
Dodecanoyl-[acyl-carrier-protein] hydrolase | Dodecanoyl-ACP + H2O -> ddca + H+ + ACP | cytosol | 3.1.2.14, 3.1.2.21 | WP_367369942.1 | -
Malonyl-CoA:[acyl-carrier-protein] S-malonyltransferase | H+ + Malonyl-CoA + ACP <-> Malonyl-acyl-carrierprotein- + CoA | cytosol | 2.3.1.39, 2.3.1.85, 2.3.1.86 | WP_004265480.1 | -
acetyl-CoA:[acyl-carrier-protein] S-acetyltransferase | Acetyl-CoA + ACP <-> Acetyl-ACP + CoA | cytosol | 2.3.1.179, 2.3.1.180, 2.3.1.38 | WP_004265480.1 | -
fatty-acyl-ACP hydrolase | H2O + Decanoyl-ACP -> H+ + Decanoate + ACP | cytosol | 3.1.2.-, 3.1.2.14 | WP_367369942.1 | -
Oleoyl-[acyl-carrier-protein] hydrolase | hexadecanoyl-acp + H2O -> Palmitate + ACP | cytosol | 2.3.1.85, 3.1.2.14 | WP_367369942.1 | -
fatty-acyl-ACP hydrolase | Octanoyl-ACP + H2O -> octanoate + H+ + ACP | cytosol | 3.1.2.-, 3.1.2.14 | WP_367369942.1 | -

Genes: WP_367369942.1, WP_004265480.1